One subsystem of 33959.508 (emmamglass/ProbioticsAndWomensHealth), a genome-scale metabolic model of Lactobacillus johnsonii: 13 reactions and 9 genes.
The model file names no subsystems; reactions are grouped by the subsystem or pathway that their identifiers have in BiGG, VMH, KEGG or MetaCyc, so a group may be only a fragment of its pathway.
Gene identifiers with a prefix, such as azz:DEW08_08080, appear to be sequence matches in KEGG and can belong to other species.

- 2-C-methyl-D-erythritol2-4-cyclodiphosphate + 2 H+ + 2 Reducedferredoxin <=> H2O + 1-Hydroxy-2-methyl-2-butenyl 4-diphosphate + 2 Oxidizedferredoxin in the cytosol. (E)-4-hydroxy-3-methylbut-2-en-1-yl-diphosphate:oxidized ferredoxin (EC 1.17.7.1), encoded by azz:DEW08_08080.
- 1-Hydroxy-2-methyl-2-butenyl 4-diphosphate + NADH + H+ => H2O + NAD + DMAPP in the cytosol. (E)-4-hydroxy-3-methylbut-2-en-1-yl diphosphate reductase (EC 1.17.1.2), encoded by mtho:MOTHE_c13140.
- Isopentenyldiphosphate <=> DMAPP in the cytosol. Isopentenylpyrophosphate Isomerase (EC 5.3.3.2), encoded by ljh:LJP_0954c.
- Isopentenyldiphosphate + DMAPP => PPi + H+ + Geranyldiphosphate in the cytosol. (2E,6E)-farnesyl diphosphate synthetase (EC 2.5.1.1), encoded by ljf:FI9785_716.
- Geranyldiphosphate + Isopentenyldiphosphate => Farnesyldiphosphate + PPi + H+ in the cytosol. (2E,6E)-farnesyl diphosphate synthase (EC 2.5.1.10), encoded by ljf:FI9785_716.
- Isopentenyldiphosphate + Farnesyldiphosphate => Geranylgeranyl diphosphate + PPi + H+ in the cytosol. Trans,Trans-Farnesyl-Diphosphate:Isopentenyl-Diphosphate Farnesyltranstransferase (EC 2.5.1.29), encoded by ljf:FI9785_716.
- 4 Isopentenyldiphosphate + Farnesyldiphosphate => all-trans-Heptaprenyl diphosphate + 4 PPi + 4 H+ in the cytosol. Heppp Synthase (EC 2.5.1.30), encoded by ljh:LJP_0385c.
- NADPH + H+ + 1-Hydroxy-2-methyl-2-butenyl 4-diphosphate => H2O + NADP + Isopentenyldiphosphate in the cytosol. (E)-4-hydroxy-3-methylbut-2-en-1-yl diphosphate reductase (EC 1.17.1.2), encoded by mtho:MOTHE_c13140.
- 7 Isopentenyldiphosphate + trans,trans,cis-Geranylgeranyl diphosphate => 7 PPi + 7 H+ + Bactoprenyl diphosphate in the cytosol. Di-Trans,Poly-Cis-Decaprenyl-Diphosphate:Isopentenyl-Diphosphate (EC 2.5.1.31), encoded by ljo:LJ_1496.
- Mevalonic acid + 2 NAD + CoA <=> 2 NADH + 2 H+ + HMG-CoA in the cytosol. Hydroxymethylglutaryl-Coa Reductase (EC 1.1.1.88), encoded by ljh:LJP_1347c.
- ATP + Mevalonic acid <=> 5-phosphomevalonate + ADP + H+ in the cytosol. ATP:(R)-mevalonate 5-phosphotransferase (EC 2.7.1.36), no gene assigned.
- 5-phosphomevalonate + ATP + H+ <=> 5-diphosphomevalonate + ADP in the cytosol. Atp:(R)-5-Phosphomevalonate Phosphotransferase (EC 2.7.4.2), encoded by ljo:LJ_1207.
- 5-diphosphomevalonate + ATP => Isopentenyldiphosphate + ADP + Phosphate + CO2 in the cytosol. Atp:(R)-5-Diphosphomevalonate Carboxy-Lyase (Adding Atp; Isopentenyl-Diphosphate-Forming) (EC 4.1.1.33), encoded by ljo:LJ_1206.

Subsystem: Terpenoid backbone biosynthesis